One subsystem of Phenylobacterium-zucineum (paromita98/RECONSTRUCTION-OF-GENOME-SCALE-METABOLIC-MODEL), a genome-scale metabolic model of Phenylobacterium zucineum: 10 reactions and 3 genes.

1. 5,10-Methylenetetrahydrofolate:dUMP C-methyltransferase, EC 2.1.1.45
   5-10-Methylenetetrahydrofolate + dUMP -> Dihydrofolate + dTMP  (cytosol)
   Genes: NC_011144_1_904288_903488
   KEGG R02101; MetaNetX MNXR104889

2. TMDSf, EC 2.1.1.45
   5-10-Methylenetetrahydrofolate + dUMP + FMNH2 <-> H+ + FMN + Tetrahydrofolate + dTMP  (cytosol)
   Genes: NC_011144_1_904288_903488

3. 5,6,7,8-Tetrahydrofolate:NAD+ oxidoreductase, EC 1.5.1.3, 1.5.1.4
   NAD + Tetrahydrofolate <-> H+ + NADH + Dihydrofolate  (cytosol)
   Genes: NC_011144_1_1560610_1559951
   KEGG R00936; MetaNetX MNXR97402

4. 5,6,7,8-Tetrahydrofolate:NADP+ oxidoreductase, EC 1.5.1.3, 1.5.1.4
   NADP + Tetrahydrofolate <-> H+ + NADPH + Dihydrofolate  (cytosol)
   Genes: NC_011144_1_1560610_1559951
   KEGG R00939; MetaNetX MNXR97401

5. Dihydrofolate:NAD+ oxidoreductase, EC 1.5.1.3, 1.5.1.4
   NAD + Dihydrofolate <-> H+ + NADH + Folate  (cytosol)
   Genes: NC_011144_1_1560610_1559951
   KEGG R02235; MetaNetX MNXR97399

6. Dihydrofolate:NADP+ oxidoreductase, EC 1.5.1.3, 1.5.1.4
   H+ + NADPH + Folate -> NADP + Dihydrofolate  (cytosol)
   Genes: NC_011144_1_1560610_1559951
   KEGG R02236; MetaNetX MNXR97400

7. 5,6,7,8-tetrahydrofolate:NADP+ oxidoreductase, EC 1.5.1.3, 1.5.1.4
   2 H+ + 2 NADPH + Folate -> 2 NADP + Tetrahydrofolate  (cytosol)
   Genes: NC_011144_1_1560610_1559951
   KEGG R00940; MetaNetX MNXR104810

8. 5,10-Methylenetetrahydrofolate:glycine hydroxymethyltransferase, EC 2.1.2.1
   H2O + Glycine + 5-10-Methylenetetrahydrofolate <-> L-Serine + Tetrahydrofolate  (cytosol)
   Genes: NC_011144_1_1880385_1879099
   KEGG R00945; MetaNetX MNXR100142

9. 5,10-methylenetetrahydromethanopterin:glycine hydroxymethyltransferase, EC 2.1.2.1
   L-Serine + H4MPT -> H2O + Glycine + 5,10-Methylenetetrahydromethanopterin  (cytosol)
   Genes: NC_011144_1_1880385_1879099 Closed in the default model.

10. 5,6,7,8-Tetrahydrofolate:NAD+ oxidoreductase, EC 1.5.1.3, 1.5.1.4
   2 H+ + 2 NADH + Folate -> 2 NAD + Tetrahydrofolate  (cytosol)
   Genes: NC_011144_1_1560610_1559951
   KEGG R00937; MetaNetX MNXR104809

Subsystem: dTMP de novo biosynthesis (mitochondrial)